One subsystem of 1631871.0 (lanl/friendlyNets), a genome-scale metabolic model of Weissella thailandensis: 93 reactions and 103 genes.
The model file names no subsystems; reactions are grouped by the subsystem or pathway that their identifiers have in BiGG, VMH, KEGG or MetaCyc, so a group may be only a fragment of its pathway.

reaction | equation | compartment | EC | gene rule | PMID
nitrite transport in via proton symport, reversible | H+ [extracellular space] + Nitrite [extracellular space] <-> Nitrite [cytosol] + H+ [cytosol] | several | - | WP_075270551.1 | -
hydrogenase (ubiquinone-8: 2 protons) (periplasm) | H2 [cytosol] + Ubiquinone-8 [cytosol] + 2 H+ [cytosol] -> Ubiquinol-8 [cytosol] + 2 H+ [extracellular space] | several | 1.18.99.1 | WP_156835012.1 | -
L-methionine R-oxide transport via ABC system | L-methionine R-oxide [extracellular space] + H2O [cytosol] + ATP [cytosol] -> L-methionine R-oxide [cytosol] + ADP [cytosol] + Phosphate [cytosol] + H+ [cytosol] | several | - | (WP_075270296.1 or WP_075268734.1) and (WP_075269826.1 or WP_075268735.1 or WP_075270294.1 or WP_075269557.1 or WP_075269273.1 or WP_075270518.1) | -
Lead (Pb+2) ABC transporter | Pb [cytosol] + H2O [cytosol] + ATP [cytosol] -> Pb [extracellular space] + ADP [cytosol] + Phosphate [cytosol] + H+ [cytosol] | several | - | WP_075270380.1 or WP_075269764.1 or WP_207649846.1 | -
glycine transport in/out via proton symport | Glycine [extracellular space] + H+ [extracellular space] <-> Glycine [cytosol] + H+ [cytosol] | several | 2.A.3.1.- | WP_075270574.1 or WP_075270469.1 | -
salicin transport via PEP:Pyr PTS | Phosphoenolpyruvate [cytosol] + Salicin [extracellular space] <-> Pyruvate [cytosol] + Salicin-6P [cytosol] | several | - | WP_075269228.1 | -
D-glucosamine transport via PEP:Pyr PTS | GLUM [extracellular space] + Phosphoenolpyruvate [cytosol] <-> D-Glucosamine phosphate [cytosol] + Pyruvate [cytosol] | several | - | WP_075269228.1 | -
D-fructose transport via PEP:Pyr PTS | D-Fructose [extracellular space] + Phosphoenolpyruvate [cytosol] <-> D-fructose-1-phosphate [cytosol] + Pyruvate [cytosol] | several | - | WP_075269228.1 | -
mannitol transport via PEP:Pyr PTS | D-Mannitol [extracellular space] + Phosphoenolpyruvate [cytosol] <-> D-mannitol-1-phosphate [cytosol] + Pyruvate [cytosol] | several | - | WP_075269228.1 | -
maltose transport via PEP:Pyr PTS | Maltose [extracellular space] + Phosphoenolpyruvate [cytosol] <-> maltose-6-phosphate [cytosol] + Pyruvate [cytosol] | several | - | WP_075269228.1 | -
sucrose transport via PEP:Pyr PTS | Sucrose [extracellular space] + Phosphoenolpyruvate [cytosol] <-> 6-Phosphosucrose [cytosol] + Pyruvate [cytosol] | several | - | WP_075269228.1 or WP_075269803.1 or WP_075269803.1 or WP_075269803.1 | -
Galactitol transport via PEP:Pyr PTS | Dulcose [extracellular space] + Phosphoenolpyruvate [cytosol] <-> Galactitol 1-phosphate [cytosol] + Pyruvate [cytosol] | several | - | WP_075269228.1 or WP_075270220.1 or WP_075270221.1 or WP_237342628.1 | -
N-Acetyl-D-glucosamine transport via PEP:Pyr PTS | N-Acetyl-D-glucosamine [extracellular space] + Phosphoenolpyruvate [cytosol] <-> Pyruvate [cytosol] + N-Acetyl-D-glucosamine 6-phosphate [cytosol] | several | - | WP_075269228.1 | -
arbutin transport via PEP:Pyr PTS | Ursin [extracellular space] + Phosphoenolpyruvate [cytosol] <-> Arbutin-6P [cytosol] + Pyruvate [cytosol] | several | - | WP_075269228.1 | -
D-sorbitol transport via PEP:Pyr PTS (periplasm) | Sorbitol [extracellular space] + Phosphoenolpyruvate [cytosol] <-> Sorbitol 6-phosphate [cytosol] + Pyruvate [cytosol] | several | - | WP_075269228.1 | -
D-mannose transport via PEP:Pyr PTS | D-Mannose [extracellular space] + Phosphoenolpyruvate [cytosol] <-> D-mannose-6-phosphate [cytosol] + Pyruvate [cytosol] | several | - | WP_075269263.1 or WP_075269262.1 or WP_075269261.1 or WP_075269261.1 or WP_075269228.1 | -
D-glucose transport via PEP:Pyr PTS | D-Glucose [extracellular space] + Phosphoenolpyruvate [cytosol] <-> Pyruvate [cytosol] + D-glucose-6-phosphate [cytosol] | several | - | WP_075269226.1 or WP_075269228.1 | -
trehalose transport via PEP:Pyr PTS | TRHL [extracellular space] + Phosphoenolpyruvate [cytosol] <-> Pyruvate [cytosol] + Trehalose 6-phosphate [cytosol] | several | - | WP_075269228.1 or WP_207649833.1 or WP_207649833.1 or WP_207649834.1 | -
N-acetylmuramate transport via PEP:Pyr PTS (periplasm) | N-Acetylmuramate [extracellular space] + Phosphoenolpyruvate [cytosol] <-> Pyruvate [cytosol] + MurNAc 6-phosphate [cytosol] | several | - | WP_075268943.1 or WP_075268943.1 | -
Cadmium-translocating P-type ATPase | Cd2+ [cytosol] + H2O [cytosol] + ATP [cytosol] -> Cd2+ [extracellular space] + ADP [cytosol] + Phosphate [cytosol] + H+ [cytosol] | several | 3.6.3.3, 3.6.3.46, 3.A.3.-.- | WP_075270380.1 or WP_075269764.1 or WP_207649846.1 | -
cadminum transport out via antiport | H+ [extracellular space] + K+ [extracellular space] + Cd2+ [cytosol] <-> H+ [cytosol] + K+ [cytosol] + Cd2+ [extracellular space] | several | - | WP_075269087.1 | -
H2Ot5 | H2O [cytosol] -> H2O [extracellular space] | several | - | WP_075268923.1 or WP_075270451.1 | -
Na+/glutamate symport | L-Glutamate [extracellular space] + Na+ [extracellular space] <-> Na+ [cytosol] + L-Glutamate [cytosol] | several | - | WP_075269977.1 | -
GLUt2 | L-Glutamate [extracellular space] + H+ [extracellular space] <-> L-Glutamate [cytosol] + H+ [cytosol] | several | - | WP_075269977.1 | -
L-arabinose transport via proton symport | L-Arabinose [extracellular space] + H+ [extracellular space] <-> L-Arabinose [cytosol] + H+ [cytosol] | several | - | WP_075270403.1 | -
D-gluconate transport via proton symport, reversible | GLCN [extracellular space] + H+ [extracellular space] <-> GLCN [cytosol] + H+ [cytosol] | several | - | WP_075269049.1 or WP_075269394.1 | -
Ammonia transport via diffusion | NH3 [extracellular space] <-> NH3 [cytosol] | several | - | WP_075269484.1 | -
NMN permease (periplasm) | Nicotinamide ribonucleotide [extracellular space] <-> Nicotinamide ribonucleotide [cytosol] | several | - | WP_237342658.1 | -
phosphate-transporting ATPase | Phosphate [extracellular space] + H2O [cytosol] + ATP [cytosol] -> ADP [cytosol] + 2 Phosphate [cytosol] + H+ [cytosol] | several | 3.6.3.27, 3.A.1.7.-, 7.3.2.1 | WP_075270122.1 or WP_075270121.1 or WP_075269677.1 or WP_075269105.1 or WP_075270123.1 or WP_075270124.1 or WP_075270125.1 or WP_075270242.1 | -
nonpolar-amino-acid-transporting ATPase | L-Methionine [extracellular space] + H2O [cytosol] + ATP [cytosol] -> L-Methionine [cytosol] + ADP [cytosol] + Phosphate [cytosol] + H+ [cytosol] | several | 3.6.3.22 | WP_075270295.1 or WP_075268733.1 or WP_075269279.1 or ((WP_075270296.1 or WP_075268734.1) and (WP_075269826.1 or WP_075268735.1 or WP_075270294.1 or WP_075269557.1 or WP_075269273.1 or WP_075270518.1)) | -
cytochrome oxidase bo3 (ubiquinol-8: 2.5 protons) | 0.5 O2 [cytosol] + 2.5 H+ [cytosol] + Ubiquinol-8 [cytosol] -> H2O [cytosol] + 2.5 H+ [extracellular space] + Ubiquinone-8 [cytosol] | several | - | WP_075270069.1 and WP_156835012.1 | -
melibiose transport in via symport | Melibiose [extracellular space] + H+ [extracellular space] <-> Melibiose [cytosol] + H+ [cytosol] | several | - | WP_156835027.1 | -
D-serine transport via proton symport | D-Serine [extracellular space] + H+ [extracellular space] <-> D-Serine [cytosol] + H+ [cytosol] | several | 2.A.3.1.- | WP_075270574.1 or WP_075270469.1 | -
spermidine transport via ABC system | Spermidine [extracellular space] + H2O [cytosol] + ATP [cytosol] -> Spermidine [cytosol] + ADP [cytosol] + Phosphate [cytosol] + H+ [cytosol] | several | 3.6.3.31 | WP_075269197.1 or WP_075269193.1 or WP_075269199.1 or WP_075269195.1 | -
SERt2 | L-Serine [extracellular space] + H+ [extracellular space] <-> L-Serine [cytosol] + H+ [cytosol] | several | 2.A.42.-.- | WP_075270574.1 or WP_075270469.1 | -
D-xylose transport in via proton symport | Xylose [extracellular space] + H+ [extracellular space] <-> H+ [cytosol] + Xylose [cytosol] | several | - | WP_075270403.1 or WP_075270230.1 or WP_075269734.1 | -
D-methionine transport via ABC system | D-Methionine [extracellular space] + H2O [cytosol] + ATP [cytosol] -> D-Methionine [cytosol] + ADP [cytosol] + Phosphate [cytosol] + H+ [cytosol] | several | 7.4.2.j | (WP_075270296.1 or WP_075268734.1) and (WP_075269826.1 or WP_075268735.1 or WP_075270294.1 or WP_075269557.1 or WP_075269273.1 or WP_075270518.1) | -
Aspartate-H+ symport | L-Aspartate [extracellular space] + H+ [extracellular space] <-> L-Aspartate [cytosol] + H+ [cytosol] | several | - | WP_075269977.1 | -
Butyro-betaine ABC transport | Butyro-betaine [extracellular space] + H2O [cytosol] + ATP [cytosol] -> Butyro-betaine [cytosol] + ADP [cytosol] + Phosphate [cytosol] + H+ [cytosol] | several | - | (WP_075269292.1 or WP_075269743.1) and (WP_075269292.1 or WP_075269743.1) and (WP_075269291.1 or WP_075269742.1) | -
Gly-Cys ABC transporters | Gly-Cys [extracellular space] + H2O [cytosol] + ATP [cytosol] -> ADP [cytosol] + Phosphate [cytosol] + H+ [cytosol] + Gly-Cys [cytosol] | several | 3.A.1.5.- | WP_075269029.1 or WP_207649844.1 or WP_075269030.1 or WP_075268786.1 | -
putrescine transport via ABC system | Putrescine [extracellular space] + H2O [cytosol] + ATP [cytosol] -> Putrescine [cytosol] + ADP [cytosol] + Phosphate [cytosol] + H+ [cytosol] | several | 3.6.3.31 | WP_075269197.1 or WP_075269193.1 or WP_075269199.1 or WP_075269195.1 | -
Xanthine ion-coupled transport | XAN [extracellular space] + H+ [extracellular space] <-> H+ [cytosol] + XAN [cytosol] | several | 2.A.40.-.- | WP_237342646.1 or WP_075268900.1 or WP_075270252.1 or WP_075270505.1 | -
allantoin transport in via proton symport | Allantoin [extracellular space] + H+ [extracellular space] <-> Allantoin [cytosol] + H+ [cytosol] | several | - | WP_075269174.1 | -
riboflavin transport in via proton symport | Riboflavin [extracellular space] + H+ [extracellular space] <-> H+ [cytosol] + Riboflavin [cytosol] | several | - | WP_075269502.1 | -
D-alanine transport via proton symport | D-Alanine [extracellular space] + H+ [extracellular space] <-> D-Alanine [cytosol] + H+ [cytosol] | several | 2.A.3.1.- | WP_075270574.1 or WP_075270469.1 or WP_075270574.1 or WP_075270469.1 | -
D-galactose transport in via proton symport | Galactose [extracellular space] + H+ [extracellular space] <-> H+ [cytosol] + Galactose [cytosol] | several | - | WP_075270403.1 | -
cytosine transport in via proton symport | Cytosine [extracellular space] + H+ [extracellular space] <-> H+ [cytosol] + Cytosine [cytosol] | several | - | WP_075269174.1 | -
Thiamine transporter | Thiamin [extracellular space] + H+ [extracellular space] <-> Thiamin [cytosol] + H+ [cytosol] | several | - | WP_075269174.1 | -
Maltose-ABC transport | H2O [cytosol] + ATP [cytosol] + Maltose [extracellular space] -> ADP [cytosol] + Phosphate [cytosol] + H+ [cytosol] + Maltose [cytosol] | several | 3.6.3.18, 3.6.3.19, 3.A.1.1.- | WP_207649845.1 | -
Glycine betaine transport via ABC system | BET [extracellular space] + H2O [cytosol] + ATP [cytosol] -> BET [cytosol] + ADP [cytosol] + Phosphate [cytosol] + H+ [cytosol] | several | 3.A.1.12.- | ((WP_075269292.1 or WP_075269743.1) and (WP_075269292.1 or WP_075269743.1) and (WP_075269291.1 or WP_075269742.1)) or WP_075269291.1 or WP_075269742.1 or WP_075269830.1 or WP_042494241.1 or WP_075269829.1 or WP_075269791.1 or WP_042494241.1 or WP_075269829.1 or WP_075269791.1 | -
Proton sodium antiport | H+ [cytosol] + Na+ [extracellular space] <-> H+ [extracellular space] + Na+ [cytosol] | several | - | WP_075269494.1 or WP_207649842.1 or WP_075268747.1 or WP_075269249.1 or WP_075269494.1 or WP_207649842.1 or WP_075268747.1 or WP_075269249.1 | -
manganese transport in via proton symport | Mn2+ [extracellular space] + H+ [extracellular space] -> Mn2+ [cytosol] + H+ [cytosol] | several | 2.A.55.-.- | WP_075269363.1 or WP_237342631.1 or WP_237342667.1 | -
cobalt (Co+2) transport via diffusion (extracellular to periplasm) | Co2+ [cytosol] <-> Co2+ [extracellular space] | several | - | WP_075269057.1 | -
arsenobetaine transport in via ABC system | ARSENOBETAINE [extracellular space] + H2O [cytosol] + ATP [cytosol] -> ARSENOBETAINE [cytosol] + ADP [cytosol] + Phosphate [cytosol] + H+ [cytosol] | several | - | (WP_075269292.1 or WP_075269743.1) and (WP_075269292.1 or WP_075269743.1) and (WP_075269291.1 or WP_075269742.1) | -
L-methionine S-oxide transport via ABC system | L-Methionine S-oxide [extracellular space] + H2O [cytosol] + ATP [cytosol] -> ADP [cytosol] + Phosphate [cytosol] + H+ [cytosol] + L-Methionine S-oxide [cytosol] | several | - | (WP_075270296.1 or WP_075268734.1) and (WP_075269826.1 or WP_075268735.1 or WP_075270294.1 or WP_075269557.1 or WP_075269273.1 or WP_075270518.1) | -
Transport of a-ketoglutarate, extracellular | 2-Oxoglutarate [extracellular space] + H+ [extracellular space] <-> 2-Oxoglutarate [cytosol] + H+ [cytosol] | several | 2.A.1.6.- | WP_075270249.1 | -
Mercury (Hg+2) ABC transporter (periplasm) | Hg2+ [cytosol] + H2O [cytosol] + ATP [cytosol] -> Hg2+ [extracellular space] + ADP [cytosol] + Phosphate [cytosol] + H+ [cytosol] | several | - | WP_075270380.1 or WP_075269764.1 or WP_207649846.1 | -
cytochrome oxidase bd (menaquinol-8: 2 protons) (periplasm) | 0.5 O2 [cytosol] + 2 H+ [cytosol] + Menaquinol 8 [cytosol] -> H2O [cytosol] + 2 H+ [extracellular space] + Menaquinone 8 [cytosol] | several | - | WP_075270069.1 or WP_156835012.1 | -
monosaccharide-transporting ATPase | D-Ribose [extracellular space] + H2O [cytosol] + ATP [cytosol] -> ADP [cytosol] + Phosphate [cytosol] + H+ [cytosol] + D-Ribose [cytosol] | several | 3.6.3.17 | WP_075269269.1 | -
Crotono-betaine ABC transport | crotonobetaine [extracellular space] + H2O [cytosol] + ATP [cytosol] -> crotonobetaine [cytosol] + ADP [cytosol] + Phosphate [cytosol] + H+ [cytosol] | several | - | (WP_075269292.1 or WP_075269743.1) and (WP_075269292.1 or WP_075269743.1) and (WP_075269291.1 or WP_075269742.1) | -
Biotin ABC transporter | BIOT [extracellular space] + H2O [cytosol] + ATP [cytosol] -> ADP [cytosol] + Phosphate [cytosol] + H+ [cytosol] + BIOT [cytosol] | several | - | WP_075270507.1 | -
ABC-type manganese permease complex | H2O [cytosol] + ATP [cytosol] + Mn2+ [extracellular space] -> ADP [cytosol] + Phosphate [cytosol] + Mn2+ [cytosol] + H+ [cytosol] | several | 3.6.3.35, 3.A.1.15.-, 7.2.2.c | WP_075270268.1 and WP_075270267.1 and WP_075270266.1 | -
Uracil permease | Uracil [extracellular space] + H+ [extracellular space] <-> H+ [cytosol] + Uracil [cytosol] | several | 2.A.40.-.- | WP_075270363.1 or WP_075270363.1 or WP_075269174.1 | -
ATP phosphohydrolase (polar-amino-acid-importing) | L-Glutamine [extracellular space] + H2O [cytosol] + ATP [cytosol] -> ADP [cytosol] + Phosphate [cytosol] + L-Glutamine [cytosol] + H+ [cytosol] | several | 3.6.3.21, 7.4.2.1 | WP_075269237.1 or WP_156834965.1 or WP_075269237.1 | -
Lactose transport via proton symport (periplasm) | LACT [extracellular space] + H+ [extracellular space] <-> H+ [cytosol] + LACT [cytosol] | several | - | WP_075270495.1 | -
thiamine transport via ABC system | H2O [cytosol] + ATP [cytosol] + Thiamin [extracellular space] -> ADP [cytosol] + Phosphate [cytosol] + H+ [cytosol] + Thiamin [cytosol] | several | 7.6.2.p | WP_075269356.1 or WP_075269357.1 | -
TRANS-RXN-213.ce | Oxalate [extracellular space] + Formate [cytosol] <-> Formate [extracellular space] + Oxalate [cytosol] | several | - | WP_075269635.1 | -
ATP phosphohydrolase (ferric-ion-transporting) | fe3 [extracellular space] + H2O [cytosol] + ATP [cytosol] -> fe3 [cytosol] + ADP [cytosol] + Phosphate [cytosol] + H+ [cytosol] | several | 3.6.3.30, 7.2.2.e | - | -
O2 transport via diffusion | O2 [extracellular space] <-> O2 [cytosol] | several | - | - | -
CO2 transporter via diffusion | CO2 [extracellular space] <-> CO2 [cytosol] | several | - | - | -
ADNt2r | H+ [extracellular space] + Adenosine [extracellular space] -> H+ [cytosol] + Adenosine [cytosol] | several | - | - | -
Glycogen transport via proton symport | H+ [extracellular space] + Glycogen [extracellular space] -> Glycogen [cytosol] + H+ [cytosol] | several | - | - | -
calcium transport in/out via proton antiporter | Ca2+ [extracellular space] + H+ [cytosol] -> Ca2+ [cytosol] + H+ [extracellular space] | several | 2.A.19.-.- | - | -
Transport of 7,8-diaminononanoate, extracellular | 7-8-Diaminononanoate [cytosol] + H+ [cytosol] -> H+ [extracellular space] + 7-8-Diaminononanoate [extracellular space] | several | - | - | -
Dephospho-CoA transporter | 2 H+ [extracellular space] + Dephospho-CoA [extracellular space] -> 2 H+ [cytosol] + Dephospho-CoA [cytosol] | several | - | - | -
Heme transport via ABC system | H2O [cytosol] + ATP [cytosol] + Heme [extracellular space] -> ADP [cytosol] + Phosphate [cytosol] + Heme [cytosol] + H+ [cytosol] | several | - | - | -
oligopeptide-transporting ATPase | H2O [cytosol] + ATP [cytosol] + Ala-Leu [extracellular space] -> ADP [cytosol] + Phosphate [cytosol] + H+ [cytosol] + Ala-Leu [cytosol] | several | 3.6.3.23, 3.A.1.5.- | - | -
folate transport via proton simport | H+ [extracellular space] + Folate [extracellular space] -> H+ [cytosol] + Folate [cytosol] | several | - | - | -
oligopeptide-transporting ATPase | H2O [cytosol] + ATP [cytosol] + Ala-His [extracellular space] -> ADP [cytosol] + Phosphate [cytosol] + H+ [cytosol] + Ala-His [cytosol] | several | 3.6.3.23, 3.A.1.5.- | - | -
1,2 diacylglycerol transport via flipping (periplasm to cytoplasm, n-C18:0) | 1,2-Diacyl-sn-glycerol dioctadecanoyl [extracellular space] -> 1,2-Diacyl-sn-glycerol dioctadecanoyl [cytosol] | several | - | - | -
TRANS-RXNBWI-115525 | H+ [cytosol] + fe3 [extracellular space] -> H+ [extracellular space] + fe3 [cytosol] | several | - | - | -
Transport of Fe2+ | H+ [extracellular space] + Fe2+ [extracellular space] -> H+ [cytosol] + Fe2+ [cytosol] | several | - | - | -
Copper transport via ABC system | Cu2+ [extracellular space] + H2O [cytosol] + ATP [cytosol] -> Cu2+ [cytosol] + ADP [cytosol] + Phosphate [cytosol] + H+ [cytosol] | several | - | WP_075270380.1 or WP_075269764.1 or WP_207649846.1 | -
Copper-transporting ATPase | H2O [cytosol] + ATP [cytosol] + Cu2+ [cytosol] -> ADP [cytosol] + Phosphate [cytosol] + Cu2+ [extracellular space] + H+ [cytosol] | several | 3.6.3.-, 3.6.3.4, 3.A.3.-.- | WP_075270380.1 or WP_075269764.1 or WP_207649846.1 | -
zinc transport via ABC system | Zn2+ [extracellular space] + H2O [cytosol] + ATP [cytosol] -> Zn2+ [cytosol] + ADP [cytosol] + Phosphate [cytosol] + H+ [cytosol] | several | 3.A.1.15.-, 7.2.2.s | WP_075270406.1 or WP_075270516.1 or WP_075270407.1 or WP_075270408.1 | -
ZN2t4 | K+ [extracellular space] + Zn2+ [cytosol] + H+ [extracellular space] <-> K+ [cytosol] + Zn2+ [extracellular space] + H+ [cytosol] | several | - | WP_075269087.1 | -
L-lysine transport in via proton symport (periplasm) | L-Lysine [extracellular space] + H+ [extracellular space] <-> L-Lysine [cytosol] + H+ [cytosol] | several | - | WP_075270034.1 | -
L-lysine transport out via proton antiport reversible | L-Lysine [cytosol] + H+ [extracellular space] <-> L-Lysine [extracellular space] + H+ [cytosol] | several | - | WP_207649838.1 | -
chloride (Cl-1) transport via diffusion (extracellular to periplasm) | Cl- [cytosol] <-> Cl- [extracellular space] | several | - | WP_075270345.1 or WP_075270345.1 | -
Chloride/proton antiport | H+ [cytosol] + 2 Cl- [extracellular space] <-> H+ [extracellular space] + 2 Cl- [cytosol] | several | - | WP_075269758.1 | -
magnesium transport in/out via permease (no H+) | Mg [cytosol] <-> Mg [extracellular space] | several | 1.A.35.-.- | WP_075269057.1 | -
Mg2+-importing ATPase | H2O [cytosol] + ATP [cytosol] + Mg [extracellular space] -> ADP [cytosol] + Phosphate [cytosol] + H+ [cytosol] + Mg [cytosol] | several | 3.6.3.2, 7.2.2.m | - | -
magnesium (Mg+2) transport in/out via proton antiport (periplasm) | 2 H+ [cytosol] + Mg [extracellular space] -> 2 H+ [extracellular space] + Mg [cytosol] | several | - | - | -

Subsystem: Transport